PWY-8184 in an organism or community that the file does not name
Subsystem of L_acidophilus_NCFM (cumbof/muODE), a genome-scale metabolic model of an organism or community that the file does not name. It holds 3 reactions and 1 gene.

1. L-Leucine:2-oxoglutarate aminotransferase (rxn00806_c0), EC 2.6.1.42
   2-Oxoglutarate + L-Leucine <-> L-Glutamate + 4MOP  (cytosol)
   Genes: NC_006814_3_1266

2. L-Valine:2-oxoglutarate aminotransferase (rxn00903_c0), EC 2.6.1.42
   2-Oxoglutarate + L-Valine <-> L-Glutamate + 3-Methyl-2-oxobutanoate  (cytosol)
   Genes: NC_006814_3_1266

3. L-Isoleucine:2-oxoglutarate aminotransferase (rxn01575_c0), EC 2.6.1.42
   2-Oxoglutarate + L-Isoleucine <-> L-Glutamate + 3MOP  (cytosol)
   Genes: NC_006814_3_1266